Genome-scale metabolic model for hepatocytes, iHepatocytes2322 (SysBioChalmers/EnzymeConstrained_humanModels): Fatty acid biosynthesis (unsaturated)
Organism: Homo sapiens
32 reactions and 13 genes.

- malonyl-CoA_C24H38N7O19P3S + oleoyl-CoA_C39H68N7O17P3S → 3-oxo-11-cis-eicosenoyl-CoA_C41H70N7O18P3S + CO2_CO2 + CoA_C21H36N7O16P3S in the cytosol. HMR_2305 (EC 2.3.1.199), encoded by (ELOVL5) or (ELOVL1) or (ELOVL4) or (ELOVL3) or (ELOVL7) or (ELOVL6) or (ELOVL2).
- 3-oxo-11-cis-eicosenoyl-CoA_C41H70N7O18P3S + H+_H + NADPH_C21H30N7O17P3 → 3(S)-hydroxy-11-cis-eicosenoyl-CoA_C41H72N7O18P3S + NADP+_C21H29N7O17P3 in the cytosol. HMR_2307 (EC 1.1.1.330), encoded by HSD17B12.
- 3(S)-hydroxy-11-cis-eicosenoyl-CoA_C41H72N7O18P3S → H2O_H2O + trans,cis-2,11-eicosadienoyl-CoA_C41H70N7O17P3S in the cytosol. HMR_2309 (EC 4.2.1.134), encoded by (HACD3) or (HIGD2A) or (HACD1) or (HACD2).
- H+_H + NADPH_C21H30N7O17P3 + trans,cis-2,11-eicosadienoyl-CoA_C41H70N7O17P3S → (11Z)-eicosenoyl-CoA_C41H72N7O17P3S + NADP+_C21H29N7O17P3 in the cytosol. HMR_2311 (EC 1.3.1.93), encoded by TECR.
- (11Z)-eicosenoyl-CoA_C41H72N7O17P3S + malonyl-CoA_C24H38N7O19P3S → 3-oxo-13cis-docosenoyl-CoA_C43H74N7O18P3S + CO2_CO2 + CoA_C21H36N7O16P3S in the cytosol. HMR_2315 (EC 2.3.1.199), encoded by (ELOVL5) or (ELOVL1) or (ELOVL4) or (ELOVL3) or (ELOVL7) or (ELOVL6) or (ELOVL2).
- 3-oxo-13cis-docosenoyl-CoA_C43H74N7O18P3S + H+_H + NADPH_C21H30N7O17P3 → 3(S)-hydroxy-13-cis-docosenoyl-CoA_C43H76N7O18P3S + NADP+_C21H29N7O17P3 in the cytosol. HMR_2317 (EC 1.1.1.330), encoded by HSD17B12.
- 3(S)-hydroxy-13-cis-docosenoyl-CoA_C43H76N7O18P3S → H2O_H2O + trans,cis-2,13-docosadienoyl-CoA_C43H74N7O17P3S in the cytosol. HMR_2319 (EC 4.2.1.134), encoded by (HACD3) or (HIGD2A) or (HACD1) or (HACD2).
- H+_H + NADPH_C21H30N7O17P3 + trans,cis-2,13-docosadienoyl-CoA_C43H74N7O17P3S → (13Z)-docosenoyl-CoA_C43H76N7O17P3S + NADP+_C21H29N7O17P3 in the cytosol. HMR_2321 (EC 1.3.1.93), encoded by TECR.
- (13Z)-docosenoyl-CoA_C43H76N7O17P3S + malonyl-CoA_C24H38N7O19P3S → 3-oxo-cis-15-tetracosaenoyl-CoA_C45H78N7O18P3S + CO2_CO2 + CoA_C21H36N7O16P3S in the cytosol. HMR_2324 (EC 2.3.1.199), encoded by (ELOVL5) or (ELOVL1) or (ELOVL4) or (ELOVL3) or (ELOVL7) or (ELOVL6) or (ELOVL2).
- 3-oxo-cis-15-tetracosaenoyl-CoA_C45H78N7O18P3S + H+_H + NADPH_C21H30N7O17P3 → 3(S)-hydroxy-cis-15-tetracosaenoyl-CoA_C45H80N7O18P3S + NADP+_C21H29N7O17P3 in the cytosol. HMR_2326 (EC 1.1.1.330), encoded by HSD17B12.
- 3(S)-hydroxy-cis-15-tetracosaenoyl-CoA_C45H80N7O18P3S → H2O_H2O + trans,cis-2,15-tetracosadienoyl-CoA_C45H78N7O17P3S in the cytosol. HMR_2328 (EC 4.2.1.134), encoded by (HACD3) or (HIGD2A) or (HACD1) or (HACD2).
- H+_H + NADPH_C21H30N7O17P3 + trans,cis-2,15-tetracosadienoyl-CoA_C45H78N7O17P3S → (15Z)-tetracosenoyl-CoA_C45H80N7O17P3S + NADP+_C21H29N7O17P3 in the cytosol. HMR_2330 (EC 1.3.1.93), encoded by TECR.
- (15Z)-tetracosenoyl-CoA_C45H80N7O17P3S + malonyl-CoA_C24H38N7O19P3S → 3-oxo-hexacosenoyl-CoA_C47H82N7O18P3S + CO2_CO2 + CoA_C21H36N7O16P3S in the cytosol. Very-Long-Chain 3-Oxoacyl Coenzyme A Synthase (EC 2.3.1.199), encoded by (ELOVL5) or (ELOVL1) or (ELOVL4) or (ELOVL3) or (ELOVL7) or (ELOVL6) or (ELOVL2).
- 3-oxo-hexacosenoyl-CoA_C47H82N7O18P3S + H+_H + NADPH_C21H30N7O17P3 → 3(S)-hydroxy-hexacosenoyl-CoA_C47H84N7O18P3S + NADP+_C21H29N7O17P3 in the cytosol. Very-Long-Chain 3-Oxoacyl Coenzyme A Reductase (EC 1.1.1.330), encoded by HSD17B12.
- 3(S)-hydroxy-hexacosenoyl-CoA_C47H84N7O18P3S → H2O_H2O + trans,cis-2,17-hexacosadienoyl-CoA_C47H82N7O17P3S in the cytosol. Very-Long-Chain (3R)-3-Hydroxyacyl Coenzyme A Dehydratase (EC 4.2.1.134), encoded by (HACD3) or (HIGD2A) or (HACD1) or (HACD2).
- H+_H + NADPH_C21H30N7O17P3 + trans,cis-2,17-hexacosadienoyl-CoA_C47H82N7O17P3S → hexacosenoyl-CoA_C47H84N7O17P3S + NADP+_C21H29N7O17P3 in the cytosol. Very-Long-Chain Enoyl Coenzyme A Reductase (EC 1.3.1.93), encoded by TECR.
- cis-vaccenoyl-CoA_C39H68N7O17P3S + malonyl-CoA_C24H38N7O19P3S → 3-oxo-13-cis-eicosenoyl-CoA_C41H70N7O18P3S + CO2_CO2 + CoA_C21H36N7O16P3S in the cytosol. Very-Long-Chain 3-Oxoacyl Coenzyme A Synthase (EC 2.3.1.199), encoded by (ELOVL5) or (ELOVL1) or (ELOVL4) or (ELOVL3) or (ELOVL7) or (ELOVL6) or (ELOVL2).
- 3-oxo-13-cis-eicosenoyl-CoA_C41H70N7O18P3S + H+_H + NADPH_C21H30N7O17P3 → 3(S)-hydroxy-13-cis-eicosenoyl-CoA_C41H72N7O18P3S + NADP+_C21H29N7O17P3 in the cytosol. Very-Long-Chain 3-Oxoacyl Coenzyme A Reductase (EC 1.1.1.330), encoded by HSD17B12.
- 3(S)-hydroxy-13-cis-eicosenoyl-CoA_C41H72N7O18P3S → H2O_H2O + trans,cis-2,13-eicosadienoyl-CoA_C41H70N7O17P3S in the cytosol. Very-Long-Chain (3R)-3-Hydroxyacyl Coenzyme A Dehydratase (EC 4.2.1.134), encoded by (HACD3) or (HIGD2A) or (HACD1) or (HACD2).
- H+_H + NADPH_C21H30N7O17P3 + trans,cis-2,13-eicosadienoyl-CoA_C41H70N7O17P3S → (13Z)-eicosenoyl-CoA_C41H72N7O17P3S + NADP+_C21H29N7O17P3 in the cytosol. Very-Long-Chain Enoyl Coenzyme A Reductase (EC 1.3.1.93), encoded by TECR.
- (7Z)-octadecenoyl-CoA_C39H68N7O17P3S + malonyl-CoA_C24H38N7O19P3S → 3-oxo-9-cis-eicosenoyl-CoA_C41H70N7O18P3S + CO2_CO2 + CoA_C21H36N7O16P3S in the cytosol. Very-Long-Chain 3-Oxoacyl Coenzyme A Synthase (EC 2.3.1.199), encoded by (ELOVL5) or (ELOVL1) or (ELOVL4) or (ELOVL3) or (ELOVL7) or (ELOVL6) or (ELOVL2).
- 3-oxo-9-cis-eicosenoyl-CoA_C41H70N7O18P3S + H+_H + NADPH_C21H30N7O17P3 → 3(S)-hydroxy-9-cis-eicosenoyl-CoA_C41H72N7O18P3S + NADP+_C21H29N7O17P3 in the cytosol. Very-Long-Chain 3-Oxoacyl Coenzyme A Reductase (EC 1.1.1.330), encoded by HSD17B12.
- 3(S)-hydroxy-9-cis-eicosenoyl-CoA_C41H72N7O18P3S → H2O_H2O + trans,cis-2,9-eicosadienoyl-CoA_C41H70N7O17P3S in the cytosol. Very-Long-Chain (3R)-3-Hydroxyacyl Coenzyme A Dehydratase (EC 4.2.1.134), encoded by (HACD3) or (HIGD2A) or (HACD1) or (HACD2).
- H+_H + NADPH_C21H30N7O17P3 + trans,cis-2,9-eicosadienoyl-CoA_C41H70N7O17P3S → 9-eicosenoyl-CoA_C41H72N7O17P3S + NADP+_C21H29N7O17P3 in the cytosol. Very-Long-Chain Enoyl Coenzyme A Reductase (EC 1.3.1.93), encoded by TECR.
- 9-eicosenoyl-CoA_C41H72N7O17P3S + malonyl-CoA_C24H38N7O19P3S → 3-oxo-11cis-docosenoyl-CoA_C43H74N7O18P3S + CO2_CO2 + CoA_C21H36N7O16P3S in the cytosol. Very-Long-Chain 3-Oxoacyl Coenzyme A Synthase (EC 2.3.1.199), encoded by (ELOVL5) or (ELOVL1) or (ELOVL4) or (ELOVL3) or (ELOVL7) or (ELOVL6) or (ELOVL2).
- 3-oxo-11cis-docosenoyl-CoA_C43H74N7O18P3S + H+_H + NADPH_C21H30N7O17P3 → 3(S)-hydroxy-11-cis-docosenoyl-CoA_C43H76N7O18P3S + NADP+_C21H29N7O17P3 in the cytosol. Very-Long-Chain 3-Oxoacyl Coenzyme A Reductase (EC 1.1.1.330), encoded by HSD17B12.
- 3(S)-hydroxy-11-cis-docosenoyl-CoA_C43H76N7O18P3S → H2O_H2O + trans,cis-2,11-docosadienoyl-CoA_C43H74N7O17P3S in the cytosol. Very-Long-Chain (3R)-3-Hydroxyacyl Coenzyme A Dehydratase (EC 4.2.1.134), encoded by (HACD3) or (HIGD2A) or (HACD1) or (HACD2).
- H+_H + NADPH_C21H30N7O17P3 + trans,cis-2,11-docosadienoyl-CoA_C43H74N7O17P3S → (11Z)-docosenoyl-CoA_C43H76N7O17P3S + NADP+_C21H29N7O17P3 in the cytosol. Very-Long-Chain Enoyl Coenzyme A Reductase (EC 1.3.1.93), encoded by TECR.
- (6Z,9Z)-octadecadienoyl-CoA_C39H66N7O17P3S + malonyl-CoA_C24H38N7O19P3S → 3-oxo-eicosadienoyl-CoA_C41H68N7O18P3S + CO2_CO2 + CoA_C21H36N7O16P3S in the cytosol. Very-Long-Chain 3-Oxoacyl Coenzyme A Synthase (EC 2.3.1.199), encoded by (ELOVL5) or (ELOVL1) or (ELOVL4) or (ELOVL3) or (ELOVL7) or (ELOVL6) or (ELOVL2).
- 3-oxo-eicosadienoyl-CoA_C41H68N7O18P3S + H+_H + NADPH_C21H30N7O17P3 → 3(S)-hydroxy-3-oxo-eicosadienoyl-CoA_C41H70N7O18P3S + NADP+_C21H29N7O17P3 in the cytosol. Very-Long-Chain 3-Oxoacyl Coenzyme A Reductase (EC 1.1.1.330), encoded by HSD17B12.
- 3(S)-hydroxy-3-oxo-eicosadienoyl-CoA_C41H70N7O18P3S → H2O_H2O + trans,cis-2,8,11-eicosatrienoyl-CoA_C41H68N7O17P3S in the cytosol. Very-Long-Chain (3R)-3-Hydroxyacyl Coenzyme A Dehydratase (EC 4.2.1.134), encoded by (HACD3) or (HIGD2A) or (HACD1) or (HACD2).
- H+_H + NADPH_C21H30N7O17P3 + trans,cis-2,8,11-eicosatrienoyl-CoA_C41H68N7O17P3S → (8Z,11Z)-eicosadienoyl-CoA_C41H70N7O17P3S + NADP+_C21H29N7O17P3 in the cytosol. Very-Long-Chain Enoyl Coenzyme A Reductase (EC 1.3.1.93), encoded by TECR.

Genes: ELOVL5, ELOVL1, ELOVL4, ELOVL3, ELOVL7, ELOVL6, ELOVL2, HSD17B12, HACD3, HIGD2A, HACD1, HACD2, TECR